KBase model GCF_000024325.1, a genome-scale metabolic model of Desulfohalobium retbaense DSM 5692: subsystems with one or two reactions
The model file names no subsystems; reactions are grouped by the subsystem or pathway that their identifiers have in BiGG, VMH, KEGG or MetaCyc, so a group may be only a fragment of its pathway.

Cysteine Metabolism
- H2O + ATP + GTP + Sulfate <=> Phosphate + PPi + GDP + H+ + APS in the cytosol. Sulfate adenyltransferase, encoded by DRET_RS08845.
- H2S2O3 + O-Acetyl-L-serine + trdrd => Acetate + H+ + Sulfite + L-Cysteine + trdox in the cytosol. O3-acetyl-L-serine:thiosulfate 2-amino-2-carboxyethyltransferase (reducing, L-cysteine-forming) (EC 2.5.1.47, 2.5.1.49), encoded by DRET_RS04190 and DRET_RS06920.

glycerol-3-phosphate to cytochrome bo oxidase electron transfer
- Glycerol-3-phosphate + Ubiquinone-8 => Glycerone-phosphate + Ubiquinol-8 in the cytosol. sn-glycerol 3-phosphate:ubiquinone-8 oxidoreductase (EC 1.1.5.3, 1.1.99.5), encoded by DRET_RS10515 and DRET_RS10510.
- Glycerol-3-phosphate + 2-Demethylmenaquinone 8 => Glycerone-phosphate + 2-Demethylmenaquinol 8 in the cytosol. anaerobic glycerol-3-phosphate dehydrogenase (EC 1.1.5.3, 1.1.99.5), encoded by DRET_RS10515 and DRET_RS10510.

superpathway of (Kdo)2-lipid A biosynthesis
- D-Arabinose5-phosphate <=> D-Ribulose5-phosphate in the cytosol. D-arabinose-5-phosphate aldose-ketose-isomerase (EC 5.3.1.13), encoded by DRET_RS01600.

(aminomethyl)phosphonate degradation
- H2O + PPi => 2 Phosphate + H+ in the cytosol. diphosphate phosphohydrolase (EC 3.6.1.1), encoded by DRET_RS07925.

Taurine and hypotaurine metabolism
- ATP + Acetate <=> ADP + Acetylphosphate in the cytosol. ATP:acetate phosphotransferase (EC 2.7.2.1, 2.7.2.15), encoded by DRET_RS05180.
- Phosphate + Acetyl-CoA <=> CoA + Acetylphosphate in the cytosol. acetyl-CoA:phosphate acetyltransferase (EC 2.3.1.8), encoded by DRET_RS05185.

Transport, Vacuolar
- H2O [cytosol] => H2O [extracellular space]. H2Ot5, no gene assigned.

Inositol phosphate metabolism
- H2O + Inositol 1-phosphate => Phosphate + L-Inositol in the cytosol. 1D-myo-Inositol 1-phosphate phosphohydrolase (EC 3.1.3.25), encoded by DRET_RS07735.
- H2O + Inositol 4-phosphate => Phosphate + L-Inositol in the cytosol. 1D-myo-Inositol 4-phosphate phosphohydrolase (EC 3.1.3.25), encoded by DRET_RS07735.

Purine and Pyrimidine Biosynthesis
- S-Dihydroorotate + Menaquinone 8 => Orotate + Menaquinol 8 in the cytosol. dihydroorotic acid (menaquinone-8) (EC 1.3.3.1), encoded by DRET_RS00105 and DRET_RS01555 and DRET_RS00100.

Fatty Acid Degradation
- NAD + (S)-3-Hydroxybutyryl-CoA <=> NADH + H+ + Acetoacetyl-CoA in the cytosol. (S)-3-Hydroxybutanoyl-CoA:NAD+ oxidoreductase (EC 1.1.1.211, 1.1.1.35), encoded by DRET_RS01710.
- 8 NADH + 9 Acetyl-CoA + 7 H2O2 + 9 H+ => 8 H2O + 8 NAD + 7 O2 + 8 CoA + Octadecenoyl-CoA in the cytosol. Fatty acid oxidation (double bond on odd num. carbon), peroxisomal, no gene assigned.

Sulfur metabolism
- APS + FADH2 => FAD + AMP + 2 H+ + Sulfite in the cytosol. AMP,sulfite:acceptor oxidoreductase (adenosine-5'-phosphosulfate-forming) (EC 1.8.99.2), encoded by DRET_RS09815 and DRET_RS09820.

superpathway of phospholipid biosynthesis I (bacteria)
- Glycerol-3-phosphate + strcoa => CoA + 1-octadecanoyl-sn-glycerol 3-phosphate in the cytosol. acyl-CoA:sn-glycerol-3-phosphate 1-O-acyltransferase (EC 2.3.1.15), encoded by DRET_RS11445 and DRET_RS07060.

Carbon fixation in photosynthetic organisms
- Sedoheptulose 1,7-bisphosphate <=> Glycerone-phosphate + D-Erythrose4-phosphate in the cytosol. Sedoheptulose 1,7-bisphosphate D-glyceraldehyde-3-phosphate-lyase (EC 4.1.2.-, 4.1.2.13), encoded by DRET_RS06985.
- D-fructose-6-phosphate + Glyceraldehyde3-phosphate <=> D-Xylulose5-phosphate + D-Erythrose4-phosphate in the cytosol. D-Fructose 6-phosphate:D-glyceraldehyde-3-phosphate glycolaldehyde transferase (EC 2.2.1.1), encoded by DRET_RS08775 and DRET_RS04300.

Peptidoglycan Metabolism
- ATP + NH3 + Undecaprenyl-diphospho-N-acetylmuramoyl-(N-acetylglucosamine)-L-alanyl-D-glutamyl-L-lysyl-D-alanyl-D-alanine => ADP + Phosphate + H+ + Undecaprenyl-diphospho-N-acetylmuramoyl-(N-acetylglucosamine)-L-alanyl-D-glutaminyl-L-lysyl-D-alanyl-D-alanine in the cytosol. Undecaprenyl-diphospho-N-acetylmuramoyl-(N-acetylglucosamine)- (EC 6.3.1.2), encoded by DRET_RS11955.

Aminobenzoate degradation
- H2O + Benzamide => NH3 + Benzoate in the cytosol. Acylamide aminohydrolase (EC 3.5.1.4), encoded by DRET_RS07435.
- H2O + 4-Nitrophenyl phosphate => Phosphate + PNP in the cytosol. 4-Nitrophenyl phosphate phosphohydrolase (EC 3.1.3.1, 3.1.3.2, 3.1.3.41), encoded by DRET_RS11485.

Pentose and glucuronate interconversions
- UTP + Glucose-1-phosphate <=> PPi + UDP-glucose in the cytosol. UTP:alpha-D-glucose-1-phosphate uridylyltransferase (EC 2.7.7.9), encoded by DRET_RS08605 and DRET_RS07815.

Tyrosine metabolism
- 5-Carboxymethyl-2-hydroxymuconate <=> 5-Carboxy-2-oxohept-3-enedioate in the cytosol. 5-Carboxymethyl-2-hydroxymuconate delta2,delta4-2-oxo,delta3-isomerase (EC 5.3.3.10), encoded by DRET_RS09690.

Galactose metabolism
- ATP + D-Tagatose 6-phosphate <=> ADP + H+ + D-Tagatose 1,6-biphosphate in the cytosol. ATP:D-tagatose-6-phosphate 1-phosphotransferase (EC 2.7.1.11, 2.7.1.144, 2.7.1.56), encoded by DRET_RS10575.
- UDP-glucose <=> UDP-galactose in the cytosol. UDPglucose 4-epimerase (EC 5.1.3.2), encoded by DRET_RS12520 and DRET_RS01890 and DRET_RS07820.

Naphthalene degradation
- Fumarate + 2-Methylnaphthalene => Naphthyl-2-methyl-succinic acid in the cytosol. rxn04712 (EC 4.1.99.-), encoded by DRET_RS09665.

superpathway of chorismate metabolism
- H2O + GTP => Formate + H+ + 7,8-Dihydroneopterin 3'-triphosphate in the cytosol. GTP 7,8-8,9-dihydrolase (EC 3.5.4.16), encoded by DRET_RS01040.
- 1-4-Dihydroxy-2-naphthoate + Farnesylfarnesylgeraniol => CO2 + PPi + 2-Demethylmenaquinol 8 in the cytosol. 1,4-dihydroxy-2-naphthoate octaprenyltransferase (EC 2.5.1.74), no gene assigned.

choline-O-sulfate degradation
- H2O + Choline sulfate => Sulfate + H+ + Choline in the cytosol. Choline sulfate sulfohydrolase (EC 3.1.6.6), encoded by DRET_RS04590.

Lysine degradation
- 2-Oxo-6-aminocaproate => H2O + H+ + delta1-Piperideine-2-carboxylate in the cytosol. 6-Amino-2-oxohexanoate cyclation, no gene assigned.
- L-Lysine <=> L-beta-Lysine in the cytosol. L-Lysine 2,3-aminomutase (EC 5.4.3.2), encoded by DRET_RS03480.

Citric Acid Cycle
- Fumarate + Menaquinol 8 <=> Succinate + Menaquinone 8 in the cytosol. fumarate reductase (EC 1.3.99.1), encoded by DRET_RS05345 or (DRET_RS05350 and DRET_RS05345).
- Fumarate + 2-Demethylmenaquinol 8 <=> Succinate + 2-Demethylmenaquinone 8 in the cytosol. fumarate reductase (EC 1.3.99.1), encoded by DRET_RS05345 or (DRET_RS05350 and DRET_RS05345).

Oxidoreduction of electron transfer metabolites
- NADH [cytosol] + 4.5 H+ [cytosol] + Ubiquinone-8 [cytosol] <=> NAD [cytosol] + 3.5 H+ [extracellular space] + Ubiquinol-8 [cytosol]. NADH dehydrogenase (ubiquinone-8 & 3.5 protons) (EC 1.6.5.3), encoded by DRET_RS03970 and DRET_RS03980.

rubber biosynthesis
- Isopentenyldiphosphate + Farnesyldiphosphate => PPi + H+ + trans,trans,cis-Geranylgeranyl diphosphate in the cytosol. Farnesyl diphosphate:Isopentenyl diphosphate farnesyl cistransferase (EC 2.5.1.-), encoded by DRET_RS09715.

Lipid A-core biosynthesis (E. coli K-12)
- 3 H+ + kdo2-lipid a + ADP-L-glycero-D-manno-heptose => ADP + heptosyl-kdo2-lipidA in the cytosol. heptosyltransferase I (LPS core synthesis) (EC 2.4.-.-), no gene assigned.
- ADP-L-glycero-D-manno-heptose + heptosyl-kdo2-lipidA <=> ADP + heptosyl-heptosyl-kdo2-lipidA in the cytosol. heptosyltransferase II (LPS core synthesis) (EC 2.-.-.-), encoded by DRET_RS04905.

Glutathione metabolism
- H2O + Cys-Gly <=> Glycine + L-Cysteine in the cytosol. L-cysteinylglycine dipeptidase (EC 3.4.11.1, 3.4.11.2, 3.4.11.23), encoded by DRET_RS10200 or (DRET_RS01750 and DRET_RS03625).
- L-Glutamate + Cys-Gly => H2O + GSH in the cytosol. glutathione gamma-glutamylaminopeptidase (EC 2.3.2.2, 3.4.19.13), no gene assigned.

heterolactic fermentation
- NAD + 6-Phospho-D-gluconate <=> NADH + CO2 + D-Ribulose5-phosphate in the cytosol. rxn11040 (EC 1.1.1.343, 1.1.1.44), encoded by DRET_RS12460.

ATP biosynthesis
- ADP [cytosol] + Phosphate [cytosol] + 4 H+ [extracellular space] <=> H2O [cytosol] + ATP [cytosol] + 3 H+ [cytosol]. F(1)-ATPase (EC 3.6.3.14, 7.1.2.2), encoded by DRET_RS11080 and DRET_RS10440 and DRET_RS11070 and DRET_RS11065 and DRET_RS11085 and DRET_RS11075.

adenosylcobalamin biosynthesis II (aerobic)
- S-Adenosyl-L-methionine + UroporphyrinogenIII <=> S-Adenosyl-homocysteine + H+ + Precorrin 1 in the cytosol. S-adenosyl-L-methionine:uroporphyrinogen-III C-methyltransferase (EC 2.1.1.107), encoded by DRET_RS01255.
- S-Adenosyl-L-methionine + Precorrin 1 <=> S-Adenosyl-homocysteine + Precorrin 2 in the cytosol. S-adenosyl-L-methionine:precorrin-1 C-methyltransferase (EC 2.1.1.107), encoded by DRET_RS01255.

Butanoate metabolism
- ATP + CoA + Acetoacetate => PPi + AMP + H+ + Acetoacetyl-CoA in the cytosol. Acetoacetate:CoA ligase (AMP-forming) (EC 6.2.1.16), encoded by DRET_RS00205 and DRET_RS08805 and DRET_RS08300.

aerobic respiration I (cytochrome c)
- NADH + H+ + Ubiquinone-8 => NAD + Ubiquinol-8 in the cytosol. dihydronicotinamide adenine dinucleotide-coenzyme Q reductase (EC 1.6.5.2, 1.6.5.3, 1.6.5.9), encoded by DRET_RS11285.
- Succinate + Ubiquinone-8 <=> Fumarate + Ubiquinol-8 in the cytosol. fumarate reductase complex (i.e. FRD, involved in anaerobic respiration, repressed in aerobic respiration) (EC 1.3.5.1, 1.3.99.1), encoded by DRET_RS05345 or (DRET_RS05345 and DRET_RS05350).

enterobacterial common antigen biosynthesis
- UDP-N-acetylglucosamine + Undecaprenylphosphate <=> UMP + Undecaprenyl diphospho N-acetyl-glucosamine in the cytosol. UDP-N-acetyl-D-glucosamine:undecaprenyl-phosphate N-acetyl-D-glucosamine phosphotransferase (EC 2.7.8.33), encoded by DRET_RS01975.

Selenocompound metabolism
- H2O + ATP + Selenide <=> Phosphate + AMP + 2 H+ + Selenophosphate in the cytosol. ATP:selenide, water phosphotransferase (EC 2.7.9.3), encoded by DRET_RS00335 and DRET_RS10165.

Glycerolipid metabolism
- ATP + Glycerol <=> ADP + H+ + Glycerol-3-phosphate in the cytosol. ATP:glycerol 3-phosphotransferase (EC 2.7.1.30), encoded by DRET_RS10475.
- NAD + Glycerol <=> NADH + H+ + D-Glyceraldehyde in the cytosol. Glycerol:NAD+ oxidoreductase (EC 1.1.1.-, 1.1.1.1, 1.1.1.21), encoded by DRET_RS11420 and DRET_RS06300 and DRET_RS01005 and DRET_RS00990.

beta-Alanine metabolism
- L-Aspartate + H+ => CO2 + beta-Alanine in the cytosol. L-aspartate 1-carboxy-lyase (beta-alanine-forming) (EC 4.1.1.11, 4.1.1.15), encoded by DRET_RS05085.
- ATP + beta-Alanine + Pantoate => PPi + AMP + 2 H+ + PAN in the cytosol. (R)-Pantoate:beta-alanine ligase (AMP-forming) (EC 6.3.2.1), encoded by DRET_RS05080.

long-chain fatty acid activation
- ATP + CoA + ocdca => PPi + AMP + H+ + strcoa in the cytosol. acyl-coenzyme A ligase (EC 6.2.1.3), encoded by DRET_RS00205 and DRET_RS08805 and DRET_RS08300.
- ATP + CoA + Myristic acid => PPi + AMP + H+ + Myristoyl-CoA in the cytosol. acyl-coenzyme A ligase (EC 6.2.1.3), encoded by DRET_RS00205 and DRET_RS08805 and DRET_RS08300.

Valine, leucine, and isoleucine metabolism
- NAD + 3-Hydroxyisobutyrate <=> NADH + H+ + 3-Oxo-2-methylpropanoate in the cytosol. 3-Hydroxy-2-methylpropanoate:NAD+ oxidoreductase (EC 1.1.1.31), encoded by DRET_RS11640 or DRET_RS01710.
- NAD + 2-Isopropylmalate => NADH + CO2 + 4MOP in the cytosol. 3-isopropylmalate dehydrogenase, no gene assigned.

Central Metabolism
- CO2 + H+ + Succinyl-CoA + Reducedferredoxin <=> CoA + 2-Oxoglutarate + Oxidizedferredoxin in the cytosol. 2-oxoglutarate synthase (rev) (EC 1.2.7.3), encoded by (DRET_RS02565 and DRET_RS00460 and DRET_RS07005) or (DRET_RS06995 and DRET_RS00450) or (DRET_RS00455 and DRET_RS02570 and DRET_RS07000) or (DRET_RS07010 and DRET_RS00465).

Carbon fixation pathways in prokaryotes
- Fumarate + FADH2 => FAD + Succinate + H+ in the cytosol. Succinate:(acceptor) oxidoreductase (EC 1.3.99.1), encoded by DRET_RS05350 and DRET_RS05345.

Channel-type facilitator
- H+ [extracellular space] + K+ [cytosol] <=> H+ [cytosol] + K+ [extracellular space]. potassium transport out via proton antiport (EC 2.A.37.-.-), encoded by (DRET_RS09830 and DRET_RS08980) or DRET_RS09835.

Styrene degradation
- H2O + Acrylamide => NH3 + Acrylate in the cytosol. AMID5 (EC 3.5.1.4), encoded by DRET_RS07435.

Biosynthesis of siderophore group nonribosomal peptides
- Isochorismate => Pyruvate + SALC in the cytosol. isochorismate pyruvate-lyase (salicylate-forming) (EC 4.2.99.21), encoded by DRET_RS09665.

trehalose biosynthesis I
- UDP-glucose + D-glucose-6-phosphate <=> UDP + Trehalose 6-phosphate in the cytosol. UDPglucose:D-glucose-6-phosphate 1-alpha-D-glucosyltransferase (EC 2.4.1.15), encoded by DRET_RS09495.

Nucleotide Metabolism
- AMP + Triphosphate <=> ADP + PPi in the cytosol. adenylate kinase (Inorganic triphosphate), encoded by DRET_RS08380.

superpathway of histidine, purine, and pyrimidine biosynthesis
- S-Dihydroorotate + Ubiquinone-8 => Orotate + Ubiquinol-8 in the cytosol. (S)-dihydroorotate:quinone oxidoreductase (EC 1.3.3.1, 1.3.5.2), encoded by DRET_RS00105 and DRET_RS01555 and DRET_RS00100.

Transport, Outer Membrane Porin
- K+ [extracellular space] <=> K+ [cytosol]. Potassium uptake (EC 1.A.1.-.-), encoded by DRET_RS01730 and DRET_RS12790.

Tryptophan metabolism
- H2O + Indole-3-acetamide => NH3 + Indoleacetate in the cytosol. Indole-3-acetamide amidohydrolase (EC 3.5.1.4), encoded by DRET_RS07435.

sedoheptulose bisphosphate bypass
- ATP + Sedoheptulose7-phosphate <=> ADP + H+ + Sedoheptulose 1,7-bisphosphate in the cytosol. ATP:Sedoheptulose 7-phosphate 1-phosphotransferase (EC 2.7.1.11), encoded by DRET_RS10575.

Benzoate degradation
- H2O + 3-oxoadipate-enol-lactone => H+ + 3-Oxoadipate in the cytosol. 4-Carboxymethylbut-3-en-4-olide enol-lactonohydrolase (EC 3.1.1.24), encoded by DRET_RS00560.

pentose phosphate pathway (oxidative branch) I
- NADP + D-glucose-6-phosphate <=> NADPH + H+ + 6-phospho-D-glucono-1-5-lactone in the cytosol. D-glucose-6-phosphate:NADP+ 1-oxidoreductase (EC 1.1.1.363, 1.1.1.49), encoded by DRET_RS12465.

Fatty acid activation
- ATP + CoA + octadecenoate => PPi + AMP + Octadecenoyl-CoA in the cytosol. fatty-acid--CoA ligase (octadecenoate), encoded by DRET_RS00205 and DRET_RS08805 and DRET_RS08300.

L-lysine biosynthesis I
- Pyruvate + L-Aspartate4-semialdehyde => 2 H2O + H+ + Dihydrodipicolinate in the cytosol. L-Aspartate-4-semialdehyde hydro-lyase (adding pyruvate and cyclizing) (EC 4.2.1.52), no gene assigned.

Toluene degradation
- H2O + NADP + p-Hydroxybenzaldehyde => NADPH + 2 H+ + 4-Hydroxybenzoate in the cytosol. 4-Hydroxybenzaldehyde:NADP+ oxidoreductase (EC 1.2.1.7), no gene assigned.

L-leucine degradation I
- NAD + CoA + 4MOP => NADH + CO2 + Isovaleryl-CoA in the cytosol. 4-methyl-2-oxopentanoate:NAD+ oxidoreductase (CoA-mehtylpropanoylating) (EC 1.2.1.25), no gene assigned.

Teichoic acid biosynthesis
- Isopentenyldiphosphate + all-trans-Hexaprenyl diphosphate => PPi + H+ + all-trans-Heptaprenyl diphosphate in the cytosol. trans-hexaprenyltranstransferase (EC 2.5.1.-, 2.5.1.30), no gene assigned.

L-isoleucine degradation I
- NAD + CoA + 3MOP => NADH + CO2 + 2-Methylbutyryl-CoA in the cytosol. (S)-3-methyl-2-oxopentanoate:NAD+ 2-oxidoreductase (CoA-methylbutanoylating) (EC 1.2.1.-, 1.2.1.25), no gene assigned.